GCF_964249425.1 (pascalaldo/bigg_models_data): Alternate Carbon and Nitrogen source, Dipeptide Metabolism
Organism: an organism or community that the file does not name
5 reactions and 1 gene.
The model file names no subsystems; reactions are grouped by the subsystem or pathway that their identifiers have in BiGG, VMH, KEGG or MetaCyc, so a group may be only a fragment of its pathway.

1. Beta Alaninamide amidohydrolase
   Beta Alaninamide + H2O → Beta-Alanine + Ammonium  (cytosol)
   Genes: CLOINNGCF_964249425_03030

2. Beta alanine L alanine dipeptidase
   Beta alanylL alanine + H2O → D-Alanine + L-Alanine  (cytosol)
   Genes: CLOINNGCF_964249425_03030

3. Beta alanine beta alanine dipeptidase
   Beta alanyl beta alanine + H2O → 2 D-Alanine  (cytosol)
   Genes: CLOINNGCF_964249425_03030

4. Beta alanine L glycine dipeptidase
   Beta alanylL glycine + H2O → D-Alanine + Glycine  (cytosol)
   Genes: CLOINNGCF_964249425_03030

5. Beta alanine L leucine dipeptidase
   Beta alanylL leucine + H2O → D-Alanine + L-Leucine  (cytosol)
   Genes: CLOINNGCF_964249425_03030